iCN718 strain model 470.3774: Riboflavin metabolism
Organism: Acinetobacter baumannii strain 470.3774
10 reactions and 8 genes.

reaction | equation | compartment | EC | gene rule | PMID
GTP cyclohydrolase II | GTP C10H12N5O14P3 + 3 H2O => 2 5 Diamino 6 hydroxy 4 5 phosphoribosylamino pyrimidine C9H14N5O8P + Formate + 2 H+ + Diphosphate | cytosol | - | ABAYE0096 or ABAYE0379 | -
Diaminohydroxyphosphoribosylaminopyrimidine deaminase | 2 5 Diamino 6 hydroxy 4 5 phosphoribosylamino pyrimidine C9H14N5O8P + H2O + H+ => 5-Amino-6-(5'-phosphoribosylamino)uracil + Ammonium | cytosol | - | ABAYE3546 | -
5-amino-6-(5-phosphoribosylamino)uracil reductase | 5-Amino-6-(5'-phosphoribosylamino)uracil + H+ + Nicotinamide adenine dinucleotide phosphate - reduced => 5-Amino-6-(5'-phosphoribitylamino)uracil + Nicotinamide adenine dinucleotide phosphate | cytosol | 1.1.1.193 | ABAYE3546 | -
Pyrimidine phosphatase | 5-Amino-6-(5'-phosphoribitylamino)uracil + H2O => 4-(1-D-Ribitylamino)-5-aminouracil + Phosphate | cytosol | 3.1.3.-, 3.1.3.104 | - | -
Riboflavin synthase | 4-(1-D-Ribitylamino)-5-aminouracil + 3,4-dihydroxy-2-butanone 4-phosphate => 6,7-Dimethyl-8-(1-D-ribityl)lumazine + 2 H2O + Phosphate | cytosol | 2.5.1.78, 2.5.1.9 | ABAYE0095 | -
Riboflavin synthase | 2 6,7-Dimethyl-8-(1-D-ribityl)lumazine => 4-(1-D-Ribitylamino)-5-aminouracil + Riboflavin C17H20N4O6 | cytosol | 2.5.1.9 | ABAYE3544 | -
Riboflavin kinase | ATP C10H12N5O13P3 + Riboflavin C17H20N4O6 => ADP C10H12N5O10P2 + FMN C17H19N4O9P + H+ | cytosol | 2.7.1.26 | ABAYE3851 | -
FMN adenylyltransferase | ATP C10H12N5O13P3 + FMN C17H19N4O9P + H+ => Flavin adenine dinucleotide oxidized + Diphosphate | cytosol | 2.7.7.2 | ABAYE3851 | -
3,4-Dihydroxy-2-butanone-4-phosphate synthase | D-Ribulose 5-phosphate => 3,4-dihydroxy-2-butanone 4-phosphate + Formate + H+ | cytosol | 4.1.99.12 | ABAYE0096 or ABAYE2987 | -
Nicotinate-nucleotide dimethylbenzimidazole phosphoribosyltransferase | 5,6-Dimethylbenzimidazole + Nicotinate D-ribonucleotide => N1-(5-Phospho-alpha-D-ribosyl)-5,6-dimethylbenzimidazole + H+ + Nicotinate | cytosol | 2.4.2.21 | ABAYE1993 | -

Genes: ABAYE0096, ABAYE0379, ABAYE3546, ABAYE2987, ABAYE0095, ABAYE3544, ABAYE3851, ABAYE1993